Glycerophospholipid metabolism - Acinetobacter baumannii D1279779
KEGG pathway abad00564
Organism: Acinetobacter baumannii D1279779 (Prokaryotes > Bacteria > other Gammaproteobacteria > Acinetobacter)
Derived from the reference map by orthology, which does not show that the pathway is active here.
Class: Metabolism > Lipid metabolism

Phosphatidylethanolamine (PE) biosynthesis, PA => PS => PE (module M00093, complete in this genome)
Step 1: Phosphatidate => CDP-diacylglycerol. CTP + Phosphatidate <=> Diphosphate + CDP-diacylglycerol (R01799, EC 2.7.7.41). Catalysed by phosphatidate cytidylyltransferase: cdsA (ABD1_19980).
Step 2: CDP-diacylglycerol => Phosphatidylserine. CDP-diacylglycerol + L-Serine <=> CMP + Phosphatidylserine (R01800, EC 2.7.8.8). Catalysed by CDP-diacylglycerol---serine O-phosphatidyltransferase: pssA (ABD1_29050).
Step 3: Phosphatidylserine => Phosphatidylethanolamine. Phosphatidylserine <=> Phosphatidylethanolamine + CO2 (R02055, EC 4.1.1.65). Catalysed by phosphatidylserine decarboxylase: psd (ABD1_32800).

Further reactions
* 1,2-Diacyl-sn-glycerol => Phosphatidate. ATP + 1,2-Diacyl-sn-glycerol <=> ADP + Phosphatidate (R02240, EC 2.7.1.107). Catalysed by diacylglycerol kinase (ATP): dgkA (ABD1_26160).
* Phosphatidylcholine => Choline phosphate + 1,2-Diacyl-sn-glycerol. Phosphatidylcholine + H2O <=> 1,2-Diacyl-sn-glycerol + Choline phosphate (R01312, EC 3.1.4.3). Catalysed by phospholipase C: plcD (ABD1_00420), plc (ABD1_20510).
* Phosphatidylcholine => 1-Acyl-sn-glycero-3-phosphocholine. Phosphatidylcholine + H2O <=> 1-Acyl-sn-glycero-3-phosphocholine + Fatty acid (R01315, EC 3.1.1.4). Catalysed by phospholipase A1/A2: ABD1_19410.
* Phosphatidylcholine => 2-Acyl-sn-glycero-3-phosphocholine. Phosphatidylcholine + H2O <=> 2-Acyl-sn-glycero-3-phosphocholine + Fatty acid (R01316, EC 3.1.1.32). Catalysed by phospholipase A1/A2: ABD1_19410.
* sn-Glycero-3-phosphocholine => sn-Glycerol 3-phosphate + Choline. sn-Glycero-3-phosphocholine + H2O <=> Choline + sn-Glycerol 3-phosphate (R01030, EC 3.1.4.46). Catalysed by glycerophosphoryl diester phosphodiesterase: ABD1_26140, ABD1_28220.
* sn-Glycerol 3-phosphate <=> Glycerone phosphate. sn-Glycerol 3-phosphate + NAD+ <=> Glycerone phosphate + NADH + H+ (R00842, EC 1.1.1.94). Catalysed by glycerol-3-phosphate dehydrogenase (NAD(P)+): gpsA (ABD1_22530).
* sn-Glycerol 3-phosphate <=> Glycerone phosphate. sn-Glycerol 3-phosphate + NADP+ <=> Glycerone phosphate + NADPH + H+ (R00844, EC 1.1.1.94). Catalysed by glycerol-3-phosphate dehydrogenase (NAD(P)+): gpsA.
* sn-Glycerol 3-phosphate <=> Glycerone phosphate. sn-Glycerol 3-phosphate + FAD <=> Glycerone phosphate + FADH2 (R00848, EC 1.1.5.3). Catalysed by glycerol-3-phosphate dehydrogenase: gplD (ABD1_26220).
* sn-Glycerol 3-phosphate => 1-Acyl-sn-glycerol 3-phosphate. sn-Glycerol 3-phosphate + Acyl-CoA <=> 1-Acyl-sn-glycerol 3-phosphate + CoA (R00851, EC 2.3.1.15). Catalysed by glycerol-3-phosphate O-acyltransferase: plsB (ABD1_29770).
* Phosphatidylserine => 2-Acyl-sn-glycero-3-phosphoserine. Phosphatidylserine + H2O <=> 2-Acyl-sn-glycero-3-phosphoserine + Fatty acid (R04034, EC 3.1.1.32). Catalysed by phospholipase A1/A2: ABD1_19410.
* Phosphatidylethanolamine => Ethanolamine phosphate + 1,2-Diacyl-sn-glycerol. Phosphatidylethanolamine + H2O <=> 1,2-Diacyl-sn-glycerol + Ethanolamine phosphate (R02052, EC 3.1.4.3). Catalysed by phospholipase C: plcD, plc.
* Ethanolamine <=> Acetaldehyde. Ethanolamine <=> Acetaldehyde + Ammonia (R00749, EC 4.3.1.7). Catalysed by ethanolamine ammonia-lyase large subunit: eutA (ABD1_21040); ethanolamine ammonia-lyase small subunit: eutC (ABD1_21050).
* Phosphatidylethanolamine => 1-Acyl-sn-glycero-3-phosphoethanolamine. Phosphatidylethanolamine + H2O <=> 1-Acyl-sn-glycero-3-phosphoethanolamine + Fatty acid (R02053, EC 3.1.1.4). Catalysed by phospholipase A1/A2: ABD1_19410.
* sn-Glycero-3-phosphoethanolamine => Ethanolamine + sn-Glycerol 3-phosphate. sn-Glycero-3-phosphoethanolamine + H2O <=> Ethanolamine + sn-Glycerol 3-phosphate (R01470, EC 3.1.4.46). Catalysed by glycerophosphoryl diester phosphodiesterase: ABD1_26140, ABD1_28220.
* Phosphatidylethanolamine => 2-Acyl-sn-glycero-3-phosphoethanolamine. Phosphatidylethanolamine + H2O <=> 2-Acyl-sn-glycero-3-phosphoethanolamine + Fatty acid (R02054, EC 3.1.1.32). Catalysed by phospholipase A1/A2: ABD1_19410.
* CDP-diacylglycerol => Phosphatidylglycerophosphate. CDP-diacylglycerol + sn-Glycerol 3-phosphate <=> CMP + Phosphatidylglycerophosphate (R01801, EC 2.7.8.5). Catalysed by CDP-diacylglycerol---glycerol-3-phosphate 3-phosphatidyltransferase: pgsA (ABD1_02890).
* Phosphatidylglycerophosphate => Phosphatidylglycerol. Phosphatidylglycerophosphate + H2O <=> Phosphatidylglycerol + Orthophosphate (R02029, EC 3.1.3.27). Catalysed by phosphatidylglycerophosphatase A: pgpA (ABD1_32950); phosphatidylglycerophosphatase B: ABD1_26810; phosphatidylglycerophosphatase C: ABD1_32600.
* Phosphatidylglycerol => 1,2-Diacyl-sn-glycerol + 1,2-Diacyl-sn-glycerol. Phosphatidylglycerol + H2O <=> 1,2-Diacyl-sn-glycerol + sn-Glycerol 3-phosphate (R02027, EC 3.1.4.3). Catalysed by phospholipase C: plcD, plc.

Modules complete in this genome
* Phosphatidylethanolamine (PE) biosynthesis, PA => PS => PE (M00093)
